One subsystem of filtered-Reactions.tbl (DriesClose/Validation-PaRMMoSaHN), a genome-scale metabolic model of an organism or community that the file does not name: 15 reactions and 2 genes.

1. Adenosine 5'-monophosphate phosphohydrolase, EC 3.1.3.5
   H2O + AMP -> Phosphate + Adenosine  (cytosol)
   Genes: EABAIN_06090 or EABAIN_07830

2. Cytidine-5'-monophosphate phosphohydrolase, EC 3.1.3.5
   H2O + CMP -> Phosphate + Cytidine  (cytosol)
   Genes: EABAIN_06090 or EABAIN_07830

3. Uridine 5'-monophosphate phosphohydrolase, EC 3.1.3.5
   H2O + UMP -> Phosphate + Uridine  (cytosol)
   Genes: EABAIN_06090 or EABAIN_07830

4. Inosine 5'-monophosphate phosphohydrolase, EC 3.1.3.5
   H2O + IMP -> Phosphate + Inosine  (cytosol)
   Genes: EABAIN_06090 or EABAIN_07830

5. Guanosine 5'-monophosphate phosphohydrolase, EC 3.1.3.5
   H2O + GMP -> Phosphate + Guanosine  (cytosol)
   Genes: EABAIN_06090 or EABAIN_07830

6. Thymidylate 5'-phosphohydrolase, EC 3.1.3.5
   H2O + dTMP -> Phosphate + Thymidine  (cytosol)
   Genes: EABAIN_06090 or EABAIN_07830

7. 2'-Deoxycytidine 5'-monophosphate phosphohydrolase, EC 3.1.3.5
   H2O + dCMP -> Phosphate + Deoxycytidine  (cytosol)
   Genes: EABAIN_06090 or EABAIN_07830

8. 2'-Deoxyguanosine 5'-monophosphate phosphohydrolase, EC 3.1.3.5
   H2O + dGMP -> Phosphate + Deoxyguanosine  (cytosol)
   Genes: EABAIN_06090 or EABAIN_07830

9. 2'-Deoxyadenosine 5'-monophosphate phosphohydrolase, EC 3.1.3.5
   H2O + dAMP -> Phosphate + Deoxyadenosine  (cytosol)
   Genes: EABAIN_06090 or EABAIN_07830

10. 2'-Deoxyuridine 5'-monophosphate phosphohydrolase, EC 3.1.3.5
   H2O + dUMP -> Phosphate + Deoxyuridine  (cytosol)
   Genes: EABAIN_06090 or EABAIN_07830

11. Nicotinamide ribonucleotide phosphohydrolase, EC 3.1.3.5
   H2O + Nicotinamide ribonucleotide -> Phosphate + N-Ribosylnicotinamide  (cytosol)
   Genes: EABAIN_06090 or EABAIN_07830

12. Xanthosine 5'-phosphate phosphohydrolase, EC 3.1.3.5
   H2O + XMP -> Phosphate + Xanthosine  (cytosol)
   Genes: EABAIN_06090 or EABAIN_07830

13. Nicotinate D-ribonucleotide phosphohydrolase, EC 3.1.3.5
   H2O + Nicotinate ribonucleotide -> Phosphate + Nicotinate D-ribonucleoside  (cytosol)
   Genes: EABAIN_06090 or EABAIN_07830

14. 5'-ribonucleotide phosphohydrolase, EC 3.1.3.5
   H2O + 5'-Ribonucleotide -> Phosphate + H+ + Ribonucleoside  (cytosol)
   Genes: EABAIN_06090 or EABAIN_07830

15. 5'-nucleotidase (dIMP), EC 3.1.3.5
   H2O + dIMP -> Phosphate + Deoxyinosine  (cytosol)
   Genes: EABAIN_06090 or EABAIN_07830

Subsystem: guanosine nucleotides degradation II